N-glycan degradation in Enterococcus faecalis ERV85
Subsystem of AGORA2 Enterococcus faecalis ERV85, a genome-scale metabolic model of Enterococcus faecalis ERV85, version 2.01. It holds 5 reactions and 8 genes.

1. CMP-N-acetylneuraminate:alpha-N-acetylneuraminyl-2,3-beta-D-galactoside alpha-2,8-N-acetylneuraminyltransferase
   CMP-N-acetyl-beta-neuraminate(2-) + alpha-N-acetylneuraminosyl-(2->3)-beta-D-galactosyl-(1->4)-beta-D-glucosylceramide(1-) ⇌ CMP + GD3 + H+  (cytosol)
   Genes: HMPREF1342_RS07080

2. CMP-N-acetylneuraminate:alpha-N-acetylneuraminyl-2,3-beta-D-galactoside alpha-2,8-N-acetylneuraminyltransferase
   alpha-N-Acetylneuraminyl-2,3-beta-D-galactosyl-R + CMP-N-acetyl-beta-neuraminate(2-) ⇌ alpha-N-Acetylneuraminyl-2,8-alpha-N-acetylneuraminyl-2,3-beta-D- galactosyl-R + CMP + H+  (cytosol)
   Genes: HMPREF1342_RS07080

3. Acylneuraminyl hydrolase
   N-acetylneuraminate + GT1b ⇌ GQ1 + H2O  (cytosol)
   Genes: WP_010715114.1 or HMPREF1342_RS09325 or HMPREF1342_RS06900 or HMPREF1342_RS15605 or HMPREF1342_RS09300

4. Acylneuraminyl hydrolase
   N-acetylneuraminate + D-galactosyl-N-acylsphingosine + H+ ⇌ N-Acetylneuraminyl-Galactosylceramide + H2O  (cytosol)
   Genes: WP_010715114.1 or HMPREF1342_RS09325 or HMPREF1342_RS06900 or HMPREF1342_RS15605 or HMPREF1342_RS09300

5. D-Galactosyl-N-acetyl-D-galactosaminyl-(N-acetylneuraminyl)-D- galactosyl-D-glucosylceramide galactohydrolase
   ganglioside GM1 + H2O ⇌ N-Acetyl-D-galactosaminyl-1,4-beta-N-acetylneuraminyl-2,3-alpha-D- galactosyl-1,4-beta-D-glucosylceramide + D-Galactose  (cytosol)
   Genes: HMPREF1342_RS16540 or WP_033591986.1

Genes: HMPREF1342_RS07080, WP_010715114.1, HMPREF1342_RS09325, HMPREF1342_RS06900, HMPREF1342_RS15605, HMPREF1342_RS09300, HMPREF1342_RS16540, WP_033591986.1